# Cardiolipin Biosynthesis CL(15:0/19:0/19:0/i-19:0) (PW305704)

Organism: Mus musculus
Category: Metabolic
Propagated by homology from PW223729

## Reactions among these elements
1. Dihydroxyacetone phosphate + NADH => Glycerol 3-phosphate + NAD; enzyme: Glycerol-3-phosphate dehydrogenase [NAD(+)], cytoplasmic (Gpd1)
2. CDP-DG(15:0/15:0) + Glycerol 3-phosphate => PGP(15:0/15:0) + Cytidine monophosphate; enzyme: CDP-diacylglycerol--glycerol-3-phosphate 3-phosphatidyltransferase, mitochondrial

## Proteins
Glycerol-3-phosphate dehydrogenase [NAD(+)], cytoplasmic (Gpd1, P13707); Glycerol-3-phosphate dehydrogenase [NAD(+)], cytoplasmic (Gpd1, Q5DTS5); 1-Acyl-sn-glycerol-3-phosphate acyltransferase epsilon (Agpat5, Q9D1E8); 1-acyl-sn-glycerol-3-phosphate acyltransferase epsilon (Agpat5, Q8CGN6); Phosphatidate cytidylyltransferase 2 (Cds2, Q99L43); Phosphatidate cytidylyltransferase 2 (Cds2, Q6NSU1); CDP-diacylglycerol--glycerol-3-phosphate 3-phosphatidyltransferase, mitochondrial (Pgs1, Q8BHF7); CDP-diacylglycerol--glycerol-3-phosphate 3-phosphatidyltransferase, mitochondrial (Pgs1, Q8R4R7); Phosphatidylglycerophosphatase and protein-tyrosine phosphatase 1 (Ptpmt1, Q66GT5); Phosphatidylglycerophosphatase and protein-tyrosine phosphatase 1 (Ptpmt1, Q9D622); Glycerol-3-phosphate acyltransferase; Cardiolipin synthase

## Genes in the diagram
Gpam, Crls1

## Metabolites
CDP-DG(15:0/15:0); Coenzyme A; Cytidine monophosphate; Cytidine triphosphate; Dihydroxyacetone phosphate; Glycerol 3-phosphate; Hydrogen Ion; LysoPA(15:0/0:0); NAD; NADH; Oleoyl-CoA; PA(15:0/15:0); PG(16:0/16:0); PGP(15:0/15:0); Phosphate; Pyrophosphate; Tetradecanoyl-CoA ; Water

## Description
Cardiolipin (CL) is an important component of the inner mitochondrial membrane where it constitutes about 20% of the total lipid composition. It is essential for the optimal function of numerous enzymes that are involved in mitochondrial energy metabolism (Wikipedia). Cardiolipin biosynthesis occurs mainly in the mitochondria, but there also exists an alternative synthesis route for CDP-diacylglycerol that takes place in the endoplasmic reticulum. This second route may supplement this pathway. All membrane-localized enzymes are coloured dark green in the image. First, dihydroxyacetone phosphate (or glycerone phosphate) from glycolysis is used by the cytosolic enzyme glycerol-3-phosphate dehydrogenase [NAD(+)] to synthesize sn-glycerol 3-phosphate. Second, the mitochondrial outer membrane enzyme glycerol-3-phosphate acyltransferase esterifies an acyl-group to the sn-1 position of sn-glycerol 3-phosphate to form 1-acyl-sn-glycerol 3-phosphate (lysophosphatidic acid or LPA). Third, the enzyme 1-acyl-sn-glycerol-3-phosphate acyltransferase converts LPA into phosphatidic acid (PA or 1,2-diacyl-sn-glycerol 3-phosphate) by esterifying an acyl-group to the sn-2 position of the glycerol backbone. PA is then transferred to the inner mitochondrial membrane to continue cardiolipin synthesis. Fourth, magnesium-dependent phosphatidate cytidylyltransferase catalyzes the conversion of PA into CDP-diacylglycerol. Fifth, CDP-diacylglycerol--glycerol-3-phosphate 3-phosphatidyltransferase synthesizes phosphatidylglycerophosphate (PGP). Sixth, phosphatidylglycerophosphatase and protein-tyrosine phosphatase dephosphorylates PGP to form phosphatidylglycerol (PG). Last, cardiolipin synthase catalyzes the synthesis of cardiolipin by transferring a phosphatidyl group from a second CDP-diacylglycerol to PG. It requires a divalent metal cation cofactor.